# Biosynthesis of amino acids - Paenibacillus albus
KEGG pathway palb01230
Organism: Paenibacillus albus (Prokaryotes > Bacteria > Bacilli > Paenibacillus)
Derived from the reference map by orthology, which does not show that the pathway is active here.
Class: Pathway map

This map presents a modular architecture of the biosynthesis pathways of twenty amino acids, which may be viewed as consisting of the core part and its extensions. The core part is the KEGG module for conversion of three-carbon compounds from glyceraldehyde-3P to pyruvate, together with the pathways around serine and glycine. This KEGG module is the most conserved one in the KEGG MODULE database and is found in almost all the completely sequenced genomes. The extensions are the pathways containing the reaction modules RM001, RM033, RM032, and RM002 for biosynthesis of branched-chain amino acids (left) and basic amino acids (bottom), and the pathways for biosynthesis of histidine and aromatic amino acids (top right). It is interesting to note that the so-called essential amino acids that cannot be synthesized in human and other organisms generally appear in these extensions. Furthermore, the bottom extension of basic amino acids appears to be most divergent containing multiple pathways for lysine biosynthesis and multiple gene sets for arginine biosynthesis.

## Valine/isoleucine biosynthesis, pyruvate => valine / 2-oxobutanoate => isoleucine (module M00019, complete in this genome)
(1) Pyruvate => (S)-2-Acetolactate. (S)-2-Acetolactate + CO2 <=> 2 Pyruvate (R00226, EC 2.2.1.6). Catalysed by acetolactate synthase I/II/III large subunit: EJC50_16915, ilvB (EJC50_18230), ilvB (EJC50_27070); acetolactate synthase I/III small subunit: ilvN (EJC50_18235), ilvN (EJC50_27065).
(2) (S)-2-Acetolactate <=> 3-Hydroxy-3-methyl-2-oxobutanoic acid (R05071, EC 1.1.1.86). Catalysed by ketol-acid reductoisomerase: ilvC (EJC50_27060).
(3) 3-Hydroxy-3-methyl-2-oxobutanoic acid => (R)-2,3-Dihydroxy-3-methylbutanoate. (R)-2,3-Dihydroxy-3-methylbutanoate + NADP+ <=> 3-Hydroxy-3-methyl-2-oxobutanoic acid + NADPH + H+ (R04440, EC 1.1.1.86). Catalysed by ketol-acid reductoisomerase: ilvC.
- Alternative to steps 2-3: (S)-2-Acetolactate => (R)-2,3-Dihydroxy-3-methylbutanoate. (R)-2,3-Dihydroxy-3-methylbutanoate + NADP+ <=> (S)-2-Acetolactate + NADPH + H+ (R04439, EC 1.1.1.86). Catalysed by ketol-acid reductoisomerase: ilvC.
(4) (R)-2,3-Dihydroxy-3-methylbutanoate => 3-Methyl-2-oxobutanoic acid. (R)-2,3-Dihydroxy-3-methylbutanoate <=> 3-Methyl-2-oxobutanoic acid + H2O (R04441, EC 4.2.1.9). Catalysed by dihydroxy-acid dehydratase: ilvD (EJC50_11910).
(5) 3-Methyl-2-oxobutanoic acid <=> L-Valine. L-Valine + 2-Oxoglutarate <=> 3-Methyl-2-oxobutanoic acid + L-Glutamate (R01214, EC 2.6.1.42). Catalysed by branched-chain amino acid aminotransferase: EJC50_04765, ilvE (EJC50_23250).
(6) New starting compound: 2-Oxobutanoate => (S)-2-Aceto-2-hydroxybutanoate. Pyruvate + 2-Oxobutanoate <=> (S)-2-Aceto-2-hydroxybutanoate + CO2 (R08648, EC 2.2.1.6). Catalysed by acetolactate synthase I/II/III large subunit: EJC50_16915, ilvB; acetolactate synthase I/III small subunit: ilvN.
(7) (S)-2-Aceto-2-hydroxybutanoate <=> (R)-3-Hydroxy-3-methyl-2-oxopentanoate (R05069, EC 1.1.1.86). Catalysed by ketol-acid reductoisomerase: ilvC.
(8) (R)-3-Hydroxy-3-methyl-2-oxopentanoate => (R)-2,3-Dihydroxy-3-methylpentanoate. (R)-2,3-Dihydroxy-3-methylpentanoate + NADP+ <=> (R)-3-Hydroxy-3-methyl-2-oxopentanoate + NADPH + H+ (R05068, EC 1.1.1.86). Catalysed by ketol-acid reductoisomerase: ilvC.
(9) (R)-2,3-Dihydroxy-3-methylpentanoate => (S)-3-Methyl-2-oxopentanoic acid. (R)-2,3-Dihydroxy-3-methylpentanoate <=> (S)-3-Methyl-2-oxopentanoic acid + H2O (R05070, EC 4.2.1.9). Catalysed by dihydroxy-acid dehydratase: ilvD.
(10) (S)-3-Methyl-2-oxopentanoic acid <=> L-Isoleucine. L-Isoleucine + 2-Oxoglutarate <=> (S)-3-Methyl-2-oxopentanoic acid + L-Glutamate (R02199, EC 2.6.1.42). Catalysed by branched-chain amino acid aminotransferase: EJC50_04765, ilvE.

## Methionine biosynthesis, aspartate => homoserine => methionine (module M00017, complete in this genome)
(1) L-Aspartate => 4-Phospho-L-aspartate. ATP + L-Aspartate <=> ADP + 4-Phospho-L-aspartate (R00480, EC 2.7.2.4). Catalysed by aspartate kinase: EJC50_13850, dapG (EJC50_15440).
(2) 4-Phospho-L-aspartate => L-Aspartate 4-semialdehyde. L-Aspartate 4-semialdehyde + Orthophosphate + NADP+ <=> 4-Phospho-L-aspartate + NADPH + H+ (R02291, EC 1.2.1.11). Catalysed by aspartate-semialdehyde dehydrogenase: asd (EJC50_17020).
(3) L-Aspartate 4-semialdehyde => L-Homoserine. L-Homoserine + NAD+ <=> L-Aspartate 4-semialdehyde + NADH + H+ (R01773, EC 1.1.1.3). Catalysed by homoserine dehydrogenase: EJC50_23270. Alternatively: L-Homoserine + NADP+ <=> L-Aspartate 4-semialdehyde + NADPH + H+ (R01775, EC 1.1.1.3). Catalysed by homoserine dehydrogenase: EJC50_23270.
(4) L-Homoserine => O-Succinyl-L-homoserine. Succinyl-CoA + L-Homoserine <=> CoA + O-Succinyl-L-homoserine (R01777, EC 2.3.1.46). Catalysed by homoserine O-succinyltransferase/O-acetyltransferase: metA (EJC50_11175).
(5) O-Succinyl-L-homoserine => L-Cystathionine. O-Succinyl-L-homoserine + L-Cysteine <=> L-Cystathionine + Succinate (R03260, EC 2.5.1.48). Catalysed by cystathionine gamma-synthase: EJC50_11180.
(6) From the product of step 3: L-Homoserine => O-Phospho-L-homoserine. ATP + L-Homoserine <=> ADP + O-Phospho-L-homoserine (R01771, EC 2.7.1.39). Catalysed by homoserine kinase: EJC50_23260; homoserine kinase type II: EJC50_18405, EJC50_20040, EJC50_21315.
(7) O-Phospho-L-homoserine => L-Cystathionine. Reaction R13363. No gene is listed for this step.
(8) L-Cystathionine => L-Homocysteine. L-Cystathionine + H2O <=> L-Homocysteine + Ammonia + Pyruvate (R01286, EC 4.4.1.13). Catalysed by cysteine-S-conjugate beta-lyase: EJC50_11185; cysteine-S-conjugate beta-lyase: EJC50_17000, EJC50_21095.
(9) L-Homocysteine => L-Methionine. 5-Methyltetrahydrofolate + L-Homocysteine <=> Tetrahydrofolate + L-Methionine (R00946, EC 2.1.1.13). Catalysed by 5-methyltetrahydrofolate--homocysteine methyltransferase: metH (EJC50_21530); methionine synthase / methylenetetrahydrofolate reductase (NADH): EJC50_22155. Alternatively: 5-Methyltetrahydropteroyltri-L-glutamate + L-Homocysteine <=> Tetrahydropteroyltri-L-glutamate + L-Methionine (R04405, EC 2.1.1.14). Catalysed by 5-methyltetrahydropteroyltriglutamate--homocysteine methyltransferase: metE (EJC50_09070).

## Histidine biosynthesis, PRPP => histidine (module M00026, complete in this genome)
(1) 5-Phospho-alpha-D-ribose 1-diphosphate => 1-(5-Phospho-D-ribosyl)-ATP. 1-(5-Phospho-D-ribosyl)-ATP + Diphosphate <=> ATP + 5-Phospho-alpha-D-ribose 1-diphosphate (R01071, EC 2.4.2.17). Catalysed by ATP phosphoribosyltransferase: EJC50_05240; ATP phosphoribosyltransferase regulatory subunit: EJC50_05235.
(2) 1-(5-Phospho-D-ribosyl)-ATP => Phosphoribosyl-AMP. 1-(5-Phospho-D-ribosyl)-ATP + H2O <=> Phosphoribosyl-AMP + Diphosphate (R04035, EC 3.6.1.31). Catalysed by phosphoribosyl-AMP cyclohydrolase / phosphoribosyl-ATP pyrophosphohydrolase: EJC50_05265.
(3) Phosphoribosyl-AMP => 5-(5-Phospho-D-ribosylaminoformimino)-1-(5-phosphoribosyl)-imidazole-4-carboxamide. Phosphoribosyl-AMP + H2O <=> 5-(5-Phospho-D-ribosylaminoformimino)-1-(5-phosphoribosyl)-imidazole-4-carboxamide (R04037, EC 3.5.4.19). Catalysed by phosphoribosyl-AMP cyclohydrolase / phosphoribosyl-ATP pyrophosphohydrolase: EJC50_05265.
(4) 5-(5-Phospho-D-ribosylaminoformimino)-1-(5-phosphoribosyl)-imidazole-4-carboxamide <=> N-(5'-Phospho-D-1'-ribulosylformimino)-5-amino-1-(5''-phospho-D-ribosyl)-4-imidazolecarboxamide (R04640, EC 5.3.1.16). Catalysed by phosphoribosylformimino-5-aminoimidazole carboxamide ribotide isomerase: hisA (EJC50_22860).
(5) N-(5'-Phospho-D-1'-ribulosylformimino)-5-amino-1-(5''-phospho-D-ribosyl)-4-imidazolecarboxamide => D-erythro-1-(Imidazol-4-yl)glycerol 3-phosphate. N-(5'-Phospho-D-1'-ribulosylformimino)-5-amino-1-(5''-phospho-D-ribosyl)-4-imidazolecarboxamide + L-Glutamine <=> D-erythro-1-(Imidazol-4-yl)glycerol 3-phosphate + 1-(5'-Phosphoribosyl)-5-amino-4-imidazolecarboxamide + L-Glutamate (R04558, EC 4.3.2.10). Catalysed by imidazole glycerol-phosphate synthase subunit HisF: hisF (EJC50_05260); imidazole glycerol-phosphate synthase subunit HisH: hisH (EJC50_05255).
(6) D-erythro-1-(Imidazol-4-yl)glycerol 3-phosphate => 3-(Imidazol-4-yl)-2-oxopropyl phosphate. D-erythro-1-(Imidazol-4-yl)glycerol 3-phosphate <=> 3-(Imidazol-4-yl)-2-oxopropyl phosphate + H2O (R03457, EC 4.2.1.19). Catalysed by imidazoleglycerol-phosphate dehydratase: hisB (EJC50_05250).
(7) 3-(Imidazol-4-yl)-2-oxopropyl phosphate => L-Histidinol phosphate. L-Histidinol phosphate + 2-Oxoglutarate <=> 3-(Imidazol-4-yl)-2-oxopropyl phosphate + L-Glutamate (R03243, EC 2.6.1.9). Catalysed by histidinol-phosphate aminotransferase: EJC50_14490.
(8) L-Histidinol phosphate => L-Histidinol. L-Histidinol phosphate + H2O <=> L-Histidinol + Orthophosphate (R03013, EC 3.1.3.15). Catalysed by histidinol-phosphatase (PHP family): hisJ (EJC50_08535), EJC50_11150, EJC50_13585.
(9) L-Histidinol => L-Histidinal. L-Histidinol + NAD+ <=> L-Histidinal + NADH + H+ (R03012, EC 1.1.1.23). Catalysed by histidinol dehydrogenase: hisD (EJC50_05245).
(10) L-Histidinal => L-Histidine. L-Histidinal + H2O + NAD+ <=> L-Histidine + NADH + H+ (R01163, EC 1.1.1.23). Catalysed by histidinol dehydrogenase: hisD.

## Lysine biosynthesis, DAP dehydrogenase pathway, aspartate => lysine (module M00526, complete in this genome)
(1) L-Aspartate => 4-Phospho-L-aspartate. Reaction R00480 (EJC50_13850, dapG), as in step 1 of module M00017.
(2) 4-Phospho-L-aspartate => L-Aspartate 4-semialdehyde. Reaction R02291 (asd), as in step 2 of module M00017.
(3) L-Aspartate 4-semialdehyde => (2S,4S)-4-Hydroxy-2,3,4,5-tetrahydrodipicolinate. L-Aspartate 4-semialdehyde + Pyruvate <=> (2S,4S)-4-Hydroxy-2,3,4,5-tetrahydrodipicolinate + H2O (R10147, EC 4.3.3.7). Catalysed by 4-hydroxy-tetrahydrodipicolinate synthase: dapA (EJC50_15445), dapA (EJC50_16755), EJC50_18155, EJC50_18375.
(4) (2S,4S)-4-Hydroxy-2,3,4,5-tetrahydrodipicolinate => 2,3,4,5-Tetrahydrodipicolinate. 2,3,4,5-Tetrahydrodipicolinate + NAD+ + H2O <=> (2S,4S)-4-Hydroxy-2,3,4,5-tetrahydrodipicolinate + NADH + H+ (R04198, EC 1.17.1.8). Catalysed by 4-hydroxy-tetrahydrodipicolinate reductase: EJC50_14570. Alternatively: 2,3,4,5-Tetrahydrodipicolinate + NADP+ + H2O <=> (2S,4S)-4-Hydroxy-2,3,4,5-tetrahydrodipicolinate + NADPH + H+ (R04199, EC 1.17.1.8). Catalysed by 4-hydroxy-tetrahydrodipicolinate reductase: EJC50_14570.
(5) 2,3,4,5-Tetrahydrodipicolinate => L-2-Amino-6-oxoheptanedioate. L-2-Amino-6-oxoheptanedioate <=> 2,3,4,5-Tetrahydrodipicolinate + H2O (R04336). Non-enzymatic.
(6) L-2-Amino-6-oxoheptanedioate => meso-2,6-Diaminoheptanedioate. meso-2,6-Diaminoheptanedioate + NADP+ + H2O <=> L-2-Amino-6-oxoheptanedioate + Ammonia + NADPH + H+ (R02755, EC 1.4.1.16). Catalysed by diaminopimelate dehydrogenase: EJC50_25715.
(7) meso-2,6-Diaminoheptanedioate => L-Lysine. meso-2,6-Diaminoheptanedioate <=> L-Lysine + CO2 (R00451, EC 4.1.1.20). Catalysed by diaminopimelate decarboxylase: lysA (EJC50_14150).

## Shikimate pathway, phosphoenolpyruvate + erythrose-4P => chorismate (module M00022, complete in this genome)
(1) Phosphoenolpyruvate + D-Erythrose 4-phosphate => 2-Dehydro-3-deoxy-D-arabino-heptonate 7-phosphate. Phosphoenolpyruvate + D-Erythrose 4-phosphate + H2O <=> 2-Dehydro-3-deoxy-D-arabino-heptonate 7-phosphate + Orthophosphate (R01826, EC 2.5.1.54). Catalysed by 3-deoxy-7-phosphoheptulonate synthase: aroF (EJC50_11275).
(2) 2-Dehydro-3-deoxy-D-arabino-heptonate 7-phosphate => 3-Dehydroquinate. 2-Dehydro-3-deoxy-D-arabino-heptonate 7-phosphate <=> 3-Dehydroquinate + Orthophosphate (R03083, EC 4.2.3.4). Catalysed by 3-dehydroquinate synthase: EJC50_14450.
(3) 3-Dehydroquinate => 3-Dehydroshikimate. 3-Dehydroquinate <=> 3-Dehydroshikimate + H2O (R03084, EC 4.2.1.10). Catalysed by 3-dehydroquinate dehydratase II: aroQ (EJC50_13835).
(4) 3-Dehydroshikimate => Shikimate. Shikimate + NADP+ <=> 3-Dehydroshikimate + NADPH + H+ (R02413, EC 1.1.1.25). Catalysed by shikimate dehydrogenase: aroE (EJC50_12485).
(5) Shikimate => Shikimate 3-phosphate. ATP + Shikimate <=> ADP + Shikimate 3-phosphate (R02412, EC 2.7.1.71). Catalysed by shikimate kinase: EJC50_22360.
(6) Shikimate 3-phosphate => 5-O-(1-Carboxyvinyl)-3-phosphoshikimate. Phosphoenolpyruvate + Shikimate 3-phosphate <=> Orthophosphate + 5-O-(1-Carboxyvinyl)-3-phosphoshikimate (R03460, EC 2.5.1.19). Catalysed by 3-phosphoshikimate 1-carboxyvinyltransferase: aroA (EJC50_22355).
(7) 5-O-(1-Carboxyvinyl)-3-phosphoshikimate => Chorismate. 5-O-(1-Carboxyvinyl)-3-phosphoshikimate <=> Chorismate + Orthophosphate (R01714, EC 4.2.3.5). Catalysed by chorismate synthase: EJC50_14445, EJC50_16320.

## Ornithine biosynthesis, glutamate => ornithine (module M00028, complete in this genome)
(1) L-Glutamate => N-Acetyl-L-glutamate. Acetyl-CoA + L-Glutamate <=> CoA + N-Acetyl-L-glutamate (R00259, EC 2.3.1.1). Catalysed by amino-acid N-acetyltransferase: EJC50_12780, EJC50_20110; glutamate N-acetyltransferase / amino-acid N-acetyltransferase: argJ (EJC50_01485); N-acetylglutamate synthase: EJC50_07025.
(2) N-Acetyl-L-glutamate => N-Acetyl-L-glutamate 5-phosphate. ATP + N-Acetyl-L-glutamate <=> ADP + N-Acetyl-L-glutamate 5-phosphate (R02649, EC 2.7.2.8). Catalysed by acetylglutamate kinase: argB (EJC50_01480).
(3) N-Acetyl-L-glutamate 5-phosphate => N-Acetyl-L-glutamate 5-semialdehyde. N-Acetyl-L-glutamate 5-semialdehyde + Orthophosphate + NADP+ <=> N-Acetyl-L-glutamate 5-phosphate + NADPH + H+ (R03443, EC 1.2.1.38). Catalysed by N-acetyl-gamma-glutamyl-phosphate reductase: EJC50_01490, argC (EJC50_17185).
(4) N-Acetyl-L-glutamate 5-semialdehyde => N-Acetylornithine. N-Acetylornithine + 2-Oxoglutarate <=> N-Acetyl-L-glutamate 5-semialdehyde + L-Glutamate (R02283, EC 2.6.1.11). Catalysed by acetylornithine/N-succinyldiaminopimelate aminotransferase: EJC50_01475.
(5) N-Acetylornithine => L-Ornithine. N-Acetylornithine + H2O <=> Acetate + L-Ornithine (R00669, EC 3.5.1.16). Catalysed by acetylornithine deacetylase: EJC50_16290. Alternatively: N-Acetylornithine + L-Glutamate <=> L-Ornithine + N-Acetyl-L-glutamate (R02282, EC 2.3.1.35). Catalysed by glutamate N-acetyltransferase / amino-acid N-acetyltransferase: argJ.

## Glycolysis, core module involving three-carbon compounds (module M00002, complete in this genome)
(1) Glycerone phosphate <=> D-Glyceraldehyde 3-phosphate. D-Glyceraldehyde 3-phosphate <=> Glycerone phosphate (R01015, EC 5.3.1.1). Catalysed by triosephosphate isomerase (TIM): EJC50_05345.
(2) D-Glyceraldehyde 3-phosphate <=> 3-Phospho-D-glyceroyl phosphate. D-Glyceraldehyde 3-phosphate + Orthophosphate + NAD+ <=> 3-Phospho-D-glyceroyl phosphate + NADH + H+ (R01061, EC 1.2.1.12). Catalysed by glyceraldehyde 3-phosphate dehydrogenase (phosphorylating): gap (EJC50_05335), EJC50_25350.
(3) 3-Phospho-D-glyceroyl phosphate <=> 3-Phospho-D-glycerate. ATP + 3-Phospho-D-glycerate <=> ADP + 3-Phospho-D-glyceroyl phosphate (R01512, EC 2.7.2.3). Catalysed by phosphoglycerate kinase: EJC50_05340.
(4) 3-Phospho-D-glycerate <=> 2-Phospho-D-glycerate. 2-Phospho-D-glycerate <=> 3-Phospho-D-glycerate (R01518, EC 5.4.2.11, 5.4.2.12). Catalysed by 2,3-bisphosphoglycerate-dependent phosphoglycerate mutase: EJC50_07020, EJC50_20385, EJC50_25270; 2,3-bisphosphoglycerate-independent phosphoglycerate mutase: EJC50_05350; 2,3-bisphosphoglycerate-dependent phosphoglycerate mutase: EJC50_14510, EJC50_16190.
(5) 2-Phospho-D-glycerate <=> Phosphoenolpyruvate. 2-Phospho-D-glycerate <=> Phosphoenolpyruvate + H2O (R00658, EC 4.2.1.11). Catalysed by enolase 1/2/3: EJC50_05355.
(6) Phosphoenolpyruvate => Pyruvate. ATP + Pyruvate <=> ADP + Phosphoenolpyruvate (R00200, EC 2.7.1.40). Catalysed by pyruvate kinase: pyk (EJC50_07115), pyk (EJC50_11625).

## Pentose phosphate pathway, non-oxidative phase, fructose-6P => ribose-5P (module M00007, complete in this genome)
(1) D-Fructose 6-phosphate + D-Glyceraldehyde 3-phosphate <=> D-Erythrose 4-phosphate + D-Xylulose 5-phosphate (R01067, EC 2.2.1.1). Catalysed by transketolase: tkt (EJC50_08480), tkt (EJC50_27325).
(2) D-Erythrose 4-phosphate + D-Fructose 6-phosphate <=> Sedoheptulose 7-phosphate + D-Glyceraldehyde 3-phosphate. Sedoheptulose 7-phosphate + D-Glyceraldehyde 3-phosphate <=> D-Erythrose 4-phosphate + D-Fructose 6-phosphate (R08575, EC 2.2.1.2). Catalysed by transaldolase: fsa (EJC50_08485).
(3) Sedoheptulose 7-phosphate + D-Glyceraldehyde 3-phosphate <=> D-Ribose 5-phosphate + D-Xylulose 5-phosphate (R01641, EC 2.2.1.1). Catalysed by transketolase: tkt.
(4) D-Xylulose 5-phosphate <=> D-Ribulose 5-phosphate. D-Ribulose 5-phosphate <=> D-Xylulose 5-phosphate (R01529, EC 5.1.3.1). Catalysed by ribulose-phosphate 3-epimerase: EJC50_22090.
(5) D-Ribulose 5-phosphate <=> D-Ribose 5-phosphate. D-Ribose 5-phosphate <=> D-Ribulose 5-phosphate (R01056, EC 5.3.1.6). Catalysed by ribose 5-phosphate isomerase A: rpiA (EJC50_17410); ribose 5-phosphate isomerase B: rpiB (EJC50_02195), rpiB (EJC50_27520).

## Formaldehyde assimilation, ribulose monophosphate pathway (module M00345, complete in this genome)
(1) D-Ribulose 5-phosphate + Formaldehyde <=> D-arabino-Hex-3-ulose 6-phosphate (R05338, EC 4.1.2.43). Catalysed by 3-hexulose-6-phosphate synthase: EJC50_17680, hxlA (EJC50_19855).
(2) D-arabino-Hex-3-ulose 6-phosphate <=> D-Fructose 6-phosphate (R05339, EC 5.3.1.27). Catalysed by 6-phospho-3-hexuloisomerase: hxlB (EJC50_19850).
(3) D-Fructose 6-phosphate <=> D-Fructose 1,6-bisphosphate. ATP + D-Fructose 6-phosphate <=> ADP + D-Fructose 1,6-bisphosphate (R00756, EC 2.7.1.11). Catalysed by 6-phosphofructokinase 1: pfkA (EJC50_11825).
(4) D-Fructose 1,6-bisphosphate <=> D-Glyceraldehyde 3-phosphate. D-Fructose 1,6-bisphosphate <=> Glycerone phosphate + D-Glyceraldehyde 3-phosphate (R01068, EC 4.1.2.13). Catalysed by fructose-bisphosphate aldolase, class I: EJC50_05465; fructose-bisphosphate aldolase, class II: fba (EJC50_05080).

## Serine biosynthesis, glycerate-3P => serine (module M00020, complete in this genome)
(1) 3-Phospho-D-glycerate <=> 3-Phosphonooxypyruvate. 3-Phospho-D-glycerate + NAD+ <=> 3-Phosphonooxypyruvate + NADH + H+ (R01513, EC 1.1.1.95). Catalysed by D-3-phosphoglycerate dehydrogenase / 2-oxoglutarate reductase: EJC50_14245, EJC50_18140.
(2) 3-Phosphonooxypyruvate <=> O-Phospho-L-serine. O-Phospho-L-serine + 2-Oxoglutarate <=> 3-Phosphonooxypyruvate + L-Glutamate (R04173, EC 2.6.1.52). Catalysed by phosphoserine aminotransferase: serC (EJC50_11285).
(3) O-Phospho-L-serine => L-Serine. O-Phospho-L-serine + H2O <=> L-Serine + Orthophosphate (R00582, EC 3.1.3.3). Catalysed by phosphoserine phosphatase: EJC50_21540.

## Proline biosynthesis, glutamate => proline (module M00015, complete in this genome)
(1) L-Glutamate => L-Glutamyl 5-phosphate. ATP + L-Glutamate <=> ADP + L-Glutamyl 5-phosphate (R00239, EC 2.7.2.11). Catalysed by glutamate 5-kinase: EJC50_22010.
(2) L-Glutamyl 5-phosphate => L-Glutamate 5-semialdehyde. L-Glutamate 5-semialdehyde + Orthophosphate + NADP+ <=> L-Glutamyl 5-phosphate + NADPH + H+ (R03313, EC 1.2.1.41). Catalysed by glutamate-5-semialdehyde dehydrogenase: EJC50_22015.
(3) L-Glutamate 5-semialdehyde => (S)-1-Pyrroline-5-carboxylate. L-Glutamate 5-semialdehyde <=> (S)-1-Pyrroline-5-carboxylate + H2O (R03314). Non-enzymatic.
(4) (S)-1-Pyrroline-5-carboxylate => L-Proline. L-Proline + NADP+ <=> (S)-1-Pyrroline-5-carboxylate + NADPH + H+ (R01251, EC 1.5.1.2). Catalysed by pyrroline-5-carboxylate reductase: EJC50_22020.

## Arginine biosynthesis, ornithine => arginine (module M00844, complete in this genome)
(1) Carbamoyl phosphate + L-Ornithine => L-Citrulline. Carbamoyl phosphate + L-Ornithine <=> Orthophosphate + L-Citrulline (R01398, EC 2.1.3.3). Catalysed by ornithine carbamoyltransferase: argF (EJC50_01470), EJC50_17965.
(2) L-Citrulline + L-Aspartate => N-(L-Arginino)succinate. ATP + L-Citrulline + L-Aspartate <=> AMP + Diphosphate + N-(L-Arginino)succinate (R01954, EC 6.3.4.5). Catalysed by argininosuccinate synthase: EJC50_01465.
(3) N-(L-Arginino)succinate => L-Arginine + Fumarate. N-(L-Arginino)succinate <=> Fumarate + L-Arginine (R01086, EC 4.3.2.1). Catalysed by argininosuccinate lyase: argH (EJC50_01460).

## Cysteine biosynthesis, serine => cysteine (module M00021, complete in this genome)
(1) L-Serine => O-Acetyl-L-serine. L-Serine + Acetyl-CoA <=> O-Acetyl-L-serine + CoA (R00586, EC 2.3.1.30). Catalysed by serine O-acetyltransferase: cysE (EJC50_01260), EJC50_02015.
(2) O-Acetyl-L-serine + Hydrogen sulfide => L-Cysteine. O-Acetyl-L-serine + Hydrogen sulfide <=> L-Cysteine + Acetate (R00897, EC 2.5.1.47). Catalysed by cysteine synthase: cysK (EJC50_04050), cysK (EJC50_26500).

## Lysine biosynthesis, succinyl-DAP pathway, aspartate => lysine (module M00016, partly present)
(1) L-Aspartate => 4-Phospho-L-aspartate. Reaction R00480 (EJC50_13850, dapG), as in step 1 of module M00017.
(2) 4-Phospho-L-aspartate => L-Aspartate 4-semialdehyde. Reaction R02291 (asd), as in step 2 of module M00017.
(3) L-Aspartate 4-semialdehyde => (2S,4S)-4-Hydroxy-2,3,4,5-tetrahydrodipicolinate. Reaction R10147 (dapA, EJC50_18155, EJC50_18375), as in step 3 of module M00526.
(4) (2S,4S)-4-Hydroxy-2,3,4,5-tetrahydrodipicolinate => 2,3,4,5-Tetrahydrodipicolinate. Reaction R04198 (EJC50_14570), as in step 4 of module M00526. Alternatively: Reaction R04199 (EJC50_14570), as in step 4 of module M00526.
(5) 2,3,4,5-Tetrahydrodipicolinate => N-Succinyl-2-L-amino-6-oxoheptanedioate. Reaction R04365. No gene is listed for this step.
(6) N-Succinyl-2-L-amino-6-oxoheptanedioate => N-Succinyl-LL-2,6-diaminoheptanedioate. N-Succinyl-LL-2,6-diaminoheptanedioate + 2-Oxoglutarate <=> N-Succinyl-2-L-amino-6-oxoheptanedioate + L-Glutamate (R04475, EC 2.6.1.17). Catalysed by acetylornithine/N-succinyldiaminopimelate aminotransferase: EJC50_01475.
(7) N-Succinyl-LL-2,6-diaminoheptanedioate => LL-2,6-Diaminoheptanedioate. N-Succinyl-LL-2,6-diaminoheptanedioate + H2O <=> Succinate + LL-2,6-Diaminoheptanedioate (R02734, EC 3.5.1.18). Catalysed by succinyl-diaminopimelate desuccinylase: EJC50_19185.
(8) LL-2,6-Diaminoheptanedioate => meso-2,6-Diaminoheptanedioate. Reaction R02735. No gene is listed for this step.
(9) meso-2,6-Diaminoheptanedioate => L-Lysine. Reaction R00451 (lysA), as in step 7 of module M00526.

## Tryptophan biosynthesis, chorismate => tryptophan (module M00023, partly present)
(1) Chorismate => Anthranilate. Chorismate + Ammonia <=> Anthranilate + Pyruvate + H2O (R00985, EC 4.1.3.27). Catalysed by anthranilate synthase component I: trpE (EJC50_14460). Alternatively: Chorismate + L-Glutamine <=> Anthranilate + Pyruvate + L-Glutamate (R00986, EC 4.1.3.27). Catalysed by anthranilate synthase component I: trpE.
(2) Anthranilate => N-(5-Phospho-D-ribosyl)anthranilate. N-(5-Phospho-D-ribosyl)anthranilate + Diphosphate <=> Anthranilate + 5-Phospho-alpha-D-ribose 1-diphosphate (R01073, EC 2.4.2.18). Catalysed by anthranilate phosphoribosyltransferase: trpD (EJC50_14465).
(3) N-(5-Phospho-D-ribosyl)anthranilate <=> 1-(2-Carboxyphenylamino)-1-deoxy-D-ribulose 5-phosphate (R03509, EC 5.3.1.24). Catalysed by phosphoribosylanthranilate isomerase: EJC50_14475.
(4) 1-(2-Carboxyphenylamino)-1-deoxy-D-ribulose 5-phosphate => Indoleglycerol phosphate. 1-(2-Carboxyphenylamino)-1-deoxy-D-ribulose 5-phosphate <=> Indoleglycerol phosphate + CO2 + H2O (R03508, EC 4.1.1.48). Catalysed by indole-3-glycerol phosphate synthase: trpC (EJC50_14470).
(5) Indoleglycerol phosphate => L-Tryptophan. L-Serine + Indoleglycerol phosphate <=> L-Tryptophan + D-Glyceraldehyde 3-phosphate + H2O (R02722, EC 4.2.1.20). Catalysed by tryptophan synthase alpha chain: EJC50_14485; tryptophan synthase beta chain: trpB (EJC50_13600), trpB (EJC50_14480).

## Phenylalanine biosynthesis, chorismate => phenylpyruvate => phenylalanine (module M00024, partly present)
(1) Chorismate <=> Prephenate (R01715, EC 5.4.99.5). Catalysed by chorismate mutase: EJC50_16165; chorismate mutase: aroH (EJC50_14455); chorismate mutase: EJC50_23275.
(2) Prephenate => Phenylpyruvate. Prephenate <=> Phenylpyruvate + H2O + CO2 (R01373, EC 4.2.1.51). Catalysed by prephenate dehydratase: pheA (EJC50_23255).
(3) Phenylpyruvate => L-Phenylalanine. L-Phenylalanine + 2-Oxoglutarate <=> Phenylpyruvate + L-Glutamate (R00694, EC 2.6.1.9). Catalysed by histidinol-phosphate aminotransferase: EJC50_14490.

## Tyrosine biosynthesis, chorismate => HPP => tyrosine (module M00025, partly present)
(1) Chorismate => Prephenate. Reaction R01715 (EJC50_16165, aroH, EJC50_23275), as in step 1 of module M00024.
(2) Prephenate => 3-(4-Hydroxyphenyl)pyruvate. Prephenate + NAD+ <=> 3-(4-Hydroxyphenyl)pyruvate + CO2 + NADH + H+ (R01728, EC 1.3.1.12). Catalysed by prephenate dehydrogenase: EJC50_14495.
(3) 3-(4-Hydroxyphenyl)pyruvate => L-Tyrosine. L-Tyrosine + 2-Oxoglutarate <=> 3-(4-Hydroxyphenyl)pyruvate + L-Glutamate (R00734, EC 2.6.1.9). Catalysed by histidinol-phosphate aminotransferase: EJC50_14490.

## Isoleucine biosynthesis, pyruvate => 2-oxobutanoate (module M00535, partly present)
(1) Pyruvate => (R)-2-Methylmalate. Reaction R07399. No gene is listed for this step.
(2) (R)-2-Methylmalate => 2-Methylmaleate. (R)-2-Methylmalate <=> 2-Methylmaleate + H2O (R03896, EC 4.2.1.35). Catalysed by 3-isopropylmalate/(R)-2-methylmalate dehydratase large subunit: leuC (EJC50_21985); 3-isopropylmalate/(R)-2-methylmalate dehydratase small subunit: leuD (EJC50_21980).
(3) 2-Methylmaleate => D-erythro-3-Methylmalate. 2-Methylmaleate + H2O <=> D-erythro-3-Methylmalate (R03898, EC 4.2.1.35). Catalysed by 3-isopropylmalate/(R)-2-methylmalate dehydratase large subunit: leuC; 3-isopropylmalate/(R)-2-methylmalate dehydratase small subunit: leuD.
(4) D-erythro-3-Methylmalate => 2-Oxobutanoate. 2-Oxobutanoate + CO2 + NADH + H+ <=> D-erythro-3-Methylmalate + NAD+ (R00994, EC 1.1.1.85). Catalysed by 3-isopropylmalate dehydrogenase: leuB (EJC50_27040).

## Citrate cycle, first carbon oxidation, oxaloacetate => 2-oxoglutarate (module M00010, partly present)
(1) Oxaloacetate + Acetyl-CoA => Citrate. Citrate + CoA <=> Acetyl-CoA + H2O + Oxaloacetate (R00351, EC 2.3.3.5). Catalysed by 2-methylcitrate synthase: EJC50_08520, citZ (EJC50_11655).
(2) Citrate => Isocitrate. Citrate <=> cis-Aconitate + H2O (R01325, EC 4.2.1.3). Catalysed by aconitate hydratase A / 2-methylisocitrate dehydratase: acnA (EJC50_07285). Then: Isocitrate <=> cis-Aconitate + H2O (R01900, EC 4.2.1.3). Catalysed by aconitate hydratase A / 2-methylisocitrate dehydratase: acnA. Alternatively: Citrate <=> Isocitrate (R01324, EC 4.2.1.3). Catalysed by aconitate hydratase A / 2-methylisocitrate dehydratase: acnA.
(3) Isocitrate => 2-Oxoglutarate. Reaction R01899 then R00268 or R00267 or R00709. No gene is listed for this step.

## Further reactions
- N-Acetyl-L-citrulline => L-Citrulline. N-Acetyl-L-citrulline + H2O <=> Acetate + L-Citrulline (R09107, EC 3.5.1.16). Catalysed by acetylornithine deacetylase: EJC50_16290.
- 2,3,4,5-Tetrahydrodipicolinate => LL-2,6-Diaminoheptanedioate. LL-2,6-Diaminoheptanedioate + 2-Oxoglutarate <=> 2,3,4,5-Tetrahydrodipicolinate + L-Glutamate + H2O (R07613, EC 2.6.1.83). Catalysed by LL-diaminopimelate aminotransferase: EJC50_13450, EJC50_26420.
- L-Threonine => 2-Oxobutanoate. L-Threonine <=> 2-Oxobutanoate + Ammonia (R00996, EC 4.3.1.19). Catalysed by threonine dehydratase: ilvA (EJC50_07005).
- L-Methionine => S-Adenosyl-L-methionine. Orthophosphate + Diphosphate + S-Adenosyl-L-methionine <=> ATP + L-Methionine + H2O (R00177, EC 2.5.1.6). Catalysed by S-adenosylmethionine synthetase: EJC50_01780.
- S-Adenosyl-L-homocysteine => S-Ribosyl-L-homocysteine. S-Adenosyl-L-homocysteine + H2O <=> S-Ribosyl-L-homocysteine + Adenine (R00194, EC 3.2.2.9). Catalysed by adenosylhomocysteine nucleosidase: EJC50_22315.
- L-Arginine => L-Ornithine + Urea. L-Arginine + H2O <=> L-Ornithine + Urea (R00551, EC 3.5.3.1). Catalysed by arginase: rocF (EJC50_14920), rocF (EJC50_20840), rocF (EJC50_20850).
- O-Phospho-L-homoserine => L-Threonine. O-Phospho-L-homoserine + H2O <=> L-Threonine + Orthophosphate (R01466, EC 4.2.3.1). Catalysed by threonine synthase: thrC (EJC50_15705), EJC50_23265.
- L-Arogenate => L-Phenylalanine. L-Arogenate <=> L-Phenylalanine + H2O + CO2 (R00691, EC 4.2.1.51). Catalysed by prephenate dehydratase: pheA.
- D-Ribose 5-phosphate => 5-Phospho-alpha-D-ribose 1-diphosphate. ATP + D-Ribose 5-phosphate <=> AMP + 5-Phospho-alpha-D-ribose 1-diphosphate (R01049, EC 2.7.6.1). Catalysed by ribose-phosphate pyrophosphokinase: EJC50_05270, EJC50_25205.
- 3-Methyl-2-oxobutanoic acid => alpha-Isopropylmalate. alpha-Isopropylmalate + CoA <=> Acetyl-CoA + 3-Methyl-2-oxobutanoic acid + H2O (R01213, EC 2.3.3.13). Catalysed by 2-isopropylmalate synthase: EJC50_22980, EJC50_27055, EJC50_29695.
- alpha-Isopropylmalate => (2R,3S)-3-Isopropylmalate. (2R,3S)-3-Isopropylmalate <=> alpha-Isopropylmalate (R10170, EC 4.2.1.33). Catalysed by 3-isopropylmalate/(R)-2-methylmalate dehydratase large subunit: leuC; 3-isopropylmalate/(R)-2-methylmalate dehydratase small subunit: leuD.
- (2R,3S)-3-Isopropylmalate => 4-Methyl-2-oxopentanoate. (2R,3S)-3-Isopropylmalate + NAD+ <=> 4-Methyl-2-oxopentanoate + CO2 + NADH + H+ (R10052, EC 1.1.1.85). Catalysed by 3-isopropylmalate dehydrogenase: leuB.
- L-Aspartate => L-Asparagine. ATP + L-Aspartate + L-Glutamine + H2O <=> AMP + Diphosphate + L-Asparagine + L-Glutamate (R00578, EC 6.3.5.4). Catalysed by asparagine synthase (glutamine-hydrolysing): asnB (EJC50_23560).
- L-Glutamate => L-Glutamine. ATP + L-Glutamate + Ammonia <=> ADP + Orthophosphate + L-Glutamine (R00253, EC 6.3.1.2). Catalysed by glutamine synthetase: glnA (EJC50_11280), EJC50_20205, glnA (EJC50_21575).
- L-Glutamine => L-Glutamate. 2 L-Glutamate + NADP+ <=> L-Glutamine + 2-Oxoglutarate + NADPH + H+ (R00114, EC 1.4.1.13). Catalysed by glutamate synthase (NADPH) large chain: EJC50_10325; glutamate synthase (NADPH) small chain: EJC50_21380.
- Glycine <=> L-Serine. 5,10-Methylenetetrahydrofolate + Glycine + H2O <=> Tetrahydrofolate + L-Serine (R00945, EC 2.1.2.1). Catalysed by glycine hydroxymethyltransferase: EJC50_02185.
- L-Serine => Pyruvate. L-Serine <=> Pyruvate + Ammonia (R00220, EC 4.3.1.17, 4.3.1.19). Catalysed by L-serine dehydratase: sdaAA (EJC50_10625), sdaAB (EJC50_10630); threonine dehydratase: ilvA.
- (S)-1-Pyrroline-5-carboxylate => L-Proline. L-Proline + NAD+ <=> (S)-1-Pyrroline-5-carboxylate + NADH + H+ (R01248, EC 1.5.1.2). Catalysed by pyrroline-5-carboxylate reductase: EJC50_22020.
- O-Phospho-L-serine => L-Cysteine. O-Phospho-L-serine + Hydrogen sulfide <=> L-Cysteine + Orthophosphate (R07274, EC 2.5.1.47). Catalysed by cysteine synthase: cysK.
- L-Phenylalanine => L-Tyrosine. Tetrahydrobiopterin + L-Phenylalanine + Oxygen <=> Dihydrobiopterin + L-Tyrosine + H2O (R01795, EC 1.14.16.1). Catalysed by phenylalanine-4-hydroxylase: EJC50_17050.
- L-Histidinol => L-Histidine. L-Histidinol + 2 NAD+ + H2O <=> L-Histidine + 2 NADH + 2 H+ (R01158, EC 1.1.1.23). Catalysed by histidinol dehydrogenase: hisD.
- L-Leucine <=> 4-Methyl-2-oxopentanoate. L-Leucine + 2-Oxoglutarate <=> 4-Methyl-2-oxopentanoate + L-Glutamate (R01090, EC 2.6.1.42). Catalysed by branched-chain amino acid aminotransferase: EJC50_04765, ilvE.

## Modules complete in this genome
- Lysine biosynthesis, DAP dehydrogenase pathway, aspartate => lysine (M00526)
- Valine/isoleucine biosynthesis, pyruvate => valine / 2-oxobutanoate => isoleucine (M00019)
- Serine biosynthesis, glycerate-3P => serine (M00020)
- Cysteine biosynthesis, serine => cysteine (M00021)
- Shikimate pathway, phosphoenolpyruvate + erythrose-4P => chorismate (M00022)
- Histidine biosynthesis, PRPP => histidine (M00026)
- Ornithine biosynthesis, glutamate => ornithine (M00028)
- Formaldehyde assimilation, ribulose monophosphate pathway (M00345)
- Glycolysis, core module involving three-carbon compounds (M00002)
- PRPP biosynthesis, ribose-5P => PRPP (M00005)
- Pentose phosphate pathway, non-oxidative phase, fructose-6P => ribose-5P (M00007)
- Proline biosynthesis, glutamate => proline (M00015)
- Methionine biosynthesis, aspartate => homoserine => methionine (M00017)
- Threonine biosynthesis, aspartate => homoserine => threonine (M00018)
- Isoleucine biosynthesis, threonine => 2-oxobutanoate => isoleucine (M00570)
- Pentose phosphate pathway, archaea, fructose-6P => ribose-5P (M00580)
- Leucine biosynthesis, 2-oxoisovalerate => 2-oxoisocaproate (M00432)
- Arginine biosynthesis, ornithine => arginine (M00844)
